Pantothenate and CoA biosynthesis in Spirochaeta caldaria (strain ATCC 51460 / DSM 7334 / H1)
Subsystem of Path2Models BMID000000141946, a genome-scale metabolic model of Spirochaeta caldaria (strain ATCC 51460 / DSM 7334 / H1). It holds 17 reactions and 29 genes.
The model assigns no subsystems; reactions are grouped by the KEGG pathway of their KEGG reaction, so a group may be only a fragment of its pathway. Arrows are two-way because the pipeline did not curate directions.

1. pyruvate:pyruvate acetaldehydetransferase (decarboxylating) (MNXR392_i), EC 2.2.1.6, 4.1.3.18
   H(+) + 2 pyruvate ⇌ CO(2) + 2-acetyllactate  (intracellular)
   Genes: Spica_2671 or Spica_2677 or Spica_2690 or Spica_2691 or MetaCyc_GHIK_2735_MONOMER or MetaCyc_GHIK_2749_MONOMER or MetaCyc_GHIK_2729_MONOMER or MetaCyc_GHIK_2748_MONOMER
   KEGG R00006, R00226

2. 2,3-Dihydroxy-3-methylbutanoate:NADP+ oxidoreductase (isomerizing) (MNXR3145_i), EC 1.1.1.86
   H(+) + 2-acetyllactate + NADPH ⇌ NADP(+) + 2,3-dihydroxy-3-methylbutanoate  (intracellular)
   Genes: Spica_2676 or MetaCyc_GHIK_2734_MONOMER
   KEGG R03051, R04439

3. 2,3-Dihydroxy-3-methylbutanoate hydro-lyase (MNXR1535_i), EC 4.2.1.9
   2,3-dihydroxy-3-methylbutanoate ⇌ H2O + 3-methyl-2-oxobutanoate  (intracellular)
   Genes: Spica_2672 or Spica_2687 or MetaCyc_GHIK_2730_MONOMER or MetaCyc_GHIK_2745_MONOMER
   KEGG R01209, R04441

4. L-Valine:2-oxoglutarate aminotransferase (MNXR32586_i), EC 2.6.1.42, 2.6.1.6
   3-methyl-2-oxobutanoate + L-glutamate ⇌ L-valine zwitterion + 2-oxoglutarate  (intracellular)
   Genes: Spica_2392 or Spica_1216 or MetaCyc_GHIK_2449_MONOMER
   KEGG R01214

5. 5,10-Methylenetetrahydrofolate:3-methyl-2-oxobutanoate hydroxymethyltransferase (MNXR3626_i), EC 2.1.2.11
   (6R)-5,10-methylenetetrahydrofolate + H2O + 3-methyl-2-oxobutanoate ⇌ (6S)-5,6,7,8-tetrahydrofolate + 2-dehydropantoate  (intracellular)
   KEGG R01226

6. (R)-Pantoate:NADP+ 2-oxidoreductase (MNXR1788_i), EC 1.1.1.169
   H(+) + NADPH + 2-dehydropantoate ⇌ NADP(+) + (R)-pantoate  (intracellular)
   Genes: Spica_2845 or MetaCyc_GHIK_2905_MONOMER
   KEGG R02472

7. (R)-Pantoate:beta-alanine ligase (AMP-forming) (MNXR4088_i), EC 6.3.2.1
   H(+) + diphosphate(3-) + AMP + (R)-pantothenate ⇌ beta-alanine zwitterion + ATP + (R)-pantoate  (intracellular)
   Genes: MetaCyc_GHIK_1418_MONOMER
   KEGG R02473

8. N-[(R)-4'-Phosphopantothenoyl]-L-cysteine carboxy-lyase (MNXR4382_i), EC 4.1.1.36
   H(+) + N-[(R)-4-phosphonatopantothenoyl]-L-cysteinate ⇌ CO(2) + D-pantetheine 4'-phosphate  (intracellular)
   KEGG R03269

9. ATP:pantothenate 4'-phosphotransferase (MNXR5843_i), EC 2.7.1.33, 2.7.1.34
   H(+) + D-pantetheine 4'-phosphate + ADP ⇌ pantetheine + ATP  (intracellular)
   Genes: Spica_0699 or Spica_1335
   KEGG R02971

10. ATP:pantetheine-4'-phosphate adenylyltransferase (MNXR4514_i), EC 2.7.7.3
   H(+) + ATP + D-pantetheine 4'-phosphate ⇌ diphosphate(3-) + 3'-dephospho-CoA(2-)  (intracellular)
   Genes: Spica_1407 or MetaCyc_GHIK_1450_MONOMER
   KEGG R03035

11. ATP:dephospho-CoA 3'-phosphotransferase (MNXR1772_i), EC 2.7.1.24
   H(+) + CoA + ADP ⇌ ATP + 3'-dephospho-CoA(2-)  (intracellular)
   Genes: Spica_0449 or MetaCyc_GHIK_468_MONOMER
   KEGG R00130

12. Dephospho-CoA nucleotidohydrolase (MNXR1773_i), EC 3.6.1.9
   H2O + 3'-dephospho-CoA(2-) ⇌ 2 H(+) + AMP + D-pantetheine 4'-phosphate  (intracellular)
   Genes: Spica_1407
   KEGG R03036

13. [Acyl-carrier-protein] 4'-pantetheine-phosphohydrolase (MNXR35616_i), EC 3.1.4.14
   H2O + holo-[acyl-carrier protein] ⇌ apo-[acyl-carrier protein] + D-pantetheine 4'-phosphate  (intracellular)
   KEGG R01623

14. CoA:apo-[acyl-carrier-protein] pantetheinephosphotransferase (MNXR35618_i), EC 2.7.8.-, 2.7.8.7
   CoA + apo-[acyl-carrier protein] ⇌ adenosine 3',5'-bisphosphate + holo-[acyl-carrier protein]  (intracellular)
   Genes: Spica_1203 or MetaCyc_GHIK_1242_MONOMER
   KEGG R01625

15. (R)-4'-Phosphopantothenate:L-cysteine ligase (MNXR4400_i), EC 6.3.2.5
   (R)-4'-phosphopantothenate + L-cysteine zwitterion + CTP(3-) ⇌ H(+) + diphosphate(3-) + CMP + N-[(R)-4-phosphonatopantothenoyl]-L-cysteinate  (intracellular)
   KEGG R04231

16. ATP:pantothenate 4'-phosphotransferase (MNXR15661_i), EC 2.7.1.33
   H(+) + N-[(R)-4-phosphonatopantothenoyl]-L-cysteinate + ADP ⇌ ATP + N-[(R)-pantothenoyl]-L-cysteinate  (intracellular)
   Genes: Spica_0699 or Spica_1335
   KEGG R04391

17. ATP:pantothenate 4'-phosphotransferase (MNXR4362_i), EC 2.7.1.33
   H(+) + (R)-4'-phosphopantothenate + ADP ⇌ ATP + (R)-pantothenate  (intracellular)
   Genes: Spica_0699 or Spica_1335 or MetaCyc_GHIK_1375_MONOMER
   KEGG R03018